One subsystem of bin36_IDBA_re-assembly_contigs.fa_assembly.RAST.mdl (vicru93/Community-scale-metabolic-modelling-in-AD), a genome-scale metabolic model of an organism or community that the file does not name: 6 reactions and 7 genes.
The model file names no subsystems; reactions are grouped by the subsystem or pathway that their identifiers have in BiGG, VMH, KEGG or MetaCyc, so a group may be only a fragment of its pathway.

1. Acetyl-CoA:acetyl-CoA C-acetyltransferase, EC 2.3.1.9
   2 Acetyl-CoA ⇌ CoA + Acetoacetyl-CoA  (cytosol)
   Genes: (bin36_IDBA_re-assembly_contigs.fa_assembly.RAST.CDS.1795 and bin36_IDBA_re-assembly_contigs.fa_assembly.RAST.CDS.1795_mRNA and bin36_IDBA_re-assembly_contigs.fa_assembly.RAST.CDS.895) or bin36_IDBA_re-assembly_contigs.fa_assembly.RAST.CDS.895

2. (S)-3-Hydroxybutanoyl-CoA:NAD+ oxidoreductase, EC 1.1.1.211, 1.1.1.35
   NADH + H+ + Acetoacetyl-CoA → (S)-3-Hydroxybutyryl-CoA + NAD  (cytosol)

3. (S)-3-Hydroxybutanoyl-CoA hydro-lyase, EC 4.2.1.17, 4.2.1.55, 4.2.1.-
   (S)-3-Hydroxybutyryl-CoA → H2O + Crotonyl-CoA  (cytosol)

4. Butanoyl-CoA:oxygen 2-oxidoreductase, EC 1.3.99.-, 1.3.3.6, 1.3.8.1, 1.3.99.2, 1.3.99.3
   Crotonyl-CoA + FADH2 → FAD + H+ + Butyryl-CoA  (cytosol)
   Genes: bin36_IDBA_re-assembly_contigs.fa_assembly.RAST.CDS.698 and bin36_IDBA_re-assembly_contigs.fa_assembly.RAST.CDS.698_mRNA

5. myristoyl-CoA hydrolase, EC 3.1.2.2
   H2O + Myristoyl-CoA → CoA + H+ + Myristic acid  (cytosol)
   Genes: bin36_IDBA_re-assembly_contigs.fa_assembly.RAST.CDS.1707_mRNA and bin36_IDBA_re-assembly_contigs.fa_assembly.RAST.CDS.1707

6. Palmitoyl-CoA:oxygen 2-oxidoreductase, EC 1.3.99.-, 1.3.8.9, 1.3.3.6, 1.3.99.3, 1.3.99.13
   FADH2 + (2E)-Hexadecenoyl-CoA → FAD + H+ + Palmitoyl-CoA  (cytosol)

Genes: bin36_IDBA_re-assembly_contigs.fa_assembly.RAST.CDS.1795, bin36_IDBA_re-assembly_contigs.fa_assembly.RAST.CDS.1795_mRNA, bin36_IDBA_re-assembly_contigs.fa_assembly.RAST.CDS.895, bin36_IDBA_re-assembly_contigs.fa_assembly.RAST.CDS.698, bin36_IDBA_re-assembly_contigs.fa_assembly.RAST.CDS.698_mRNA, bin36_IDBA_re-assembly_contigs.fa_assembly.RAST.CDS.1707_mRNA, bin36_IDBA_re-assembly_contigs.fa_assembly.RAST.CDS.1707

Subsystem: Fatty Acid Degradation